One subsystem of IAI1 (PaulineGHG/aucomana), a genome-scale metabolic model of an organism or community that the file does not name: 3 reactions and 3 genes.

1. porphobilinogen synthase
   2 5-aminolevulinate => 2 H2O + H+ + porphobilinogen  (cytosol)
   Genes: ECIAI1_0368

2. hydroxymethylbilane synthase
   4 porphobilinogen + H2O => preuroporphyrinogen + 4 ammonium  (cytosol)
   Genes: ECIAI1_3991

3. uroporphyrinogen III synthase
   preuroporphyrinogen => H2O + uroporphyrinogen-III  (cytosol)
   Genes: ECIAI1_3990

Genes: ECIAI1_3991, ECIAI1_0368, ECIAI1_3990

Subsystem: tetrapyrrole biosynthesis II (from glycine)